One subsystem of Lactobacillus rhamnosus strain 893_LRHA (Tjmoutinho/Lactobacillus), a genome-scale metabolic model of Lacticaseibacillus rhamnosus: 112 reactions and 120 genes (part 2 of 2).
The model file names no subsystems; reactions are grouped by the subsystem or pathway that their identifiers have in BiGG, VMH, KEGG or MetaCyc, so a group may be only a fragment of its pathway.

- H2O [cytosol] + ATP [cytosol] + Amylotriose [extracellular] → ADP [cytosol] + Phosphate [cytosol] + H+ [cytosol] + Amylotriose [cytosol]. ATP phosphohydrolase (disaccharide-importing) (EC 3.6.3.18), encoded by 47715__SBML_DOTqSBML_DOT__peg_._1203.
- H+ [extracellular] + D-Alanine [extracellular] ⇌ H+ [cytosol] + D-Alanine [cytosol]. D-alanine transport via proton symport (EC 2.A.3.1.-), encoded by 47715__SBML_DOTqSBML_DOT__peg_._2858 or 47715__SBML_DOTqSBML_DOT__peg_._2858.
- H2O [cytosol] + ATP [cytosol] + Thyminose [extracellular] → ADP [cytosol] + Phosphate [cytosol] + H+ [cytosol] + Thyminose [cytosol]. monosaccharide-transporting ATPase (EC 3.6.3.17), encoded by 47715__SBML_DOTqSBML_DOT__peg_._270 and 47715__SBML_DOTqSBML_DOT__peg_._271 and 47715__SBML_DOTqSBML_DOT__peg_._272.
- H2O [cytosol] + ATP [cytosol] + Maltose [extracellular] → ADP [cytosol] + Phosphate [cytosol] + H+ [cytosol] + Maltose [cytosol]. Maltose-ABC transport (EC 3.6.3.18, 3.6.3.19, 3.A.1.1.-), encoded by 47715__SBML_DOTqSBML_DOT__peg_._1203.
- H2O [cytosol] + ATP [cytosol] + Isethionate [extracellular] → ADP [cytosol] + Phosphate [cytosol] + H+ [cytosol] + Isethionate [cytosol]. Isethionate transport via ABC system, encoded by 47715__SBML_DOTqSBML_DOT__peg_._789.
- H2O [cytosol] + ATP [cytosol] + butanesulfonate [extracellular] → ADP [cytosol] + Phosphate [cytosol] + H+ [cytosol] + butanesulfonate [cytosol]. butanesulfonate transport via ABC system, encoded by 47715__SBML_DOTqSBML_DOT__peg_._789.
- L-Lysine [extracellular] + H+ [extracellular] ⇌ L-Lysine [cytosol] + H+ [cytosol]. L-lysine reversible transport via proton symport, encoded by 47715__SBML_DOTqSBML_DOT__peg_._1865 or 47715__SBML_DOTqSBML_DOT__peg_._2337.
- H2O [cytosol] + ATP [cytosol] + BET [extracellular] → ADP [cytosol] + Phosphate [cytosol] + H+ [cytosol] + BET [cytosol]. Glycine betaine transport via ABC system (EC 3.A.1.12.-), encoded by ((47715__SBML_DOTqSBML_DOT__peg_._2533 or 47715__SBML_DOTqSBML_DOT__peg_._2811) and (47715__SBML_DOTqSBML_DOT__peg_._2533 or 47715__SBML_DOTqSBML_DOT__peg_._2812) and (47715__SBML_DOTqSBML_DOT__peg_._2534 or 47715__SBML_DOTqSBML_DOT__peg_._2813 or 47715__SBML_DOTqSBML_DOT__peg_._2814)) or (47715__SBML_DOTqSBML_DOT__peg_._2534 or 47715__SBML_DOTqSBML_DOT__peg_._2813 or 47715__SBML_DOTqSBML_DOT__peg_._2814).
- H2O [cytosol] + ATP [cytosol] + Gly-Tyr [extracellular] → ADP [cytosol] + Phosphate [cytosol] + H+ [cytosol] + Gly-Tyr [cytosol]. Gly-Try ABC transporters (EC 3.A.1.5.-), encoded by (47715__SBML_DOTqSBML_DOT__peg_._1956 or 47715__SBML_DOTqSBML_DOT__peg_._669 or 47715__SBML_DOTqSBML_DOT__peg_._882) or (47715__SBML_DOTqSBML_DOT__peg_._1959 or 47715__SBML_DOTqSBML_DOT__peg_._671 or 47715__SBML_DOTqSBML_DOT__peg_._884) or (47715__SBML_DOTqSBML_DOT__peg_._1957 or 47715__SBML_DOTqSBML_DOT__peg_._668 or 47715__SBML_DOTqSBML_DOT__peg_._883) or (47715__SBML_DOTqSBML_DOT__peg_._1835 or 47715__SBML_DOTqSBML_DOT__peg_._2103 or 47715__SBML_DOTqSBML_DOT__peg_._250 or 47715__SBML_DOTqSBML_DOT__peg_._464 or 47715__SBML_DOTqSBML_DOT__peg_._672 or 47715__SBML_DOTqSBML_DOT__peg_._886).
- H2O [cytosol] + ATP [cytosol] + fe3 [extracellular] → ADP [cytosol] + Phosphate [cytosol] + H+ [cytosol] + fe3 [cytosol]. ATP phosphohydrolase (ferric-ion-transporting) (EC 3.6.3.30, 7.2.2.e), no gene assigned.
- H+ [cytosol] + Na+ [extracellular] ⇌ H+ [extracellular] + Na+ [cytosol]. Proton sodium antiport, encoded by 47715__SBML_DOTqSBML_DOT__peg_._988 or 47715__SBML_DOTqSBML_DOT__peg_._1601 or 47715__SBML_DOTqSBML_DOT__peg_._1601.
- Mn2+ [extracellular] + H+ [extracellular] → Mn2+ [cytosol] + H+ [cytosol]. manganese transport in via proton symport (EC 2.A.55.-.-), encoded by 47715__SBML_DOTqSBML_DOT__peg_._1504 or 47715__SBML_DOTqSBML_DOT__peg_._760.
- Co2+ [cytosol] ⇌ Co2+ [extracellular]. cobalt transport in/out via permease (no H+), encoded by 47715__SBML_DOTqSBML_DOT__peg_._179 or 47715__SBML_DOTqSBML_DOT__peg_._1804 or 47715__SBML_DOTqSBML_DOT__peg_._2461.
- H2O [cytosol] + ATP [cytosol] + ARSENOBETAINE [extracellular] → ADP [cytosol] + Phosphate [cytosol] + H+ [cytosol] + ARSENOBETAINE [cytosol]. arsenobetaine transport in via ABC system, encoded by (47715__SBML_DOTqSBML_DOT__peg_._2533 or 47715__SBML_DOTqSBML_DOT__peg_._2811) and (47715__SBML_DOTqSBML_DOT__peg_._2533 or 47715__SBML_DOTqSBML_DOT__peg_._2812) and (47715__SBML_DOTqSBML_DOT__peg_._2534 or 47715__SBML_DOTqSBML_DOT__peg_._2813 or 47715__SBML_DOTqSBML_DOT__peg_._2814).
- H2O [cytosol] + ATP [cytosol] + L-Methionine S-oxide [extracellular] → ADP [cytosol] + Phosphate [cytosol] + H+ [cytosol] + L-Methionine S-oxide [cytosol]. L-methionine S-oxide transport via ABC system, encoded by (47715__SBML_DOTqSBML_DOT__peg_._1003 or 47715__SBML_DOTqSBML_DOT__peg_._1151 or 47715__SBML_DOTqSBML_DOT__peg_._1807 or 47715__SBML_DOTqSBML_DOT__peg_._693) and 47715__SBML_DOTqSBML_DOT__peg_._1809.
- H2O [cytosol] + ATP [cytosol] + Hg2+ [cytosol] → ADP [cytosol] + Phosphate [cytosol] + H+ [cytosol] + Hg2+ [extracellular]. Mercury (Hg+2) ABC transporter, encoded by 47715__SBML_DOTqSBML_DOT__peg_._1461 or 47715__SBML_DOTqSBML_DOT__peg_._403 or 47715__SBML_DOTqSBML_DOT__peg_._563.
- H2O [cytosol] + ATP [cytosol] + Ala-Leu [extracellular] → ADP [cytosol] + Phosphate [cytosol] + H+ [cytosol] + Ala-Leu [cytosol]. oligopeptide-transporting ATPase (EC 3.6.3.23, 3.A.1.5.-), encoded by (47715__SBML_DOTqSBML_DOT__peg_._1956 or 47715__SBML_DOTqSBML_DOT__peg_._669 or 47715__SBML_DOTqSBML_DOT__peg_._882) or (47715__SBML_DOTqSBML_DOT__peg_._1959 or 47715__SBML_DOTqSBML_DOT__peg_._671 or 47715__SBML_DOTqSBML_DOT__peg_._884) or (47715__SBML_DOTqSBML_DOT__peg_._1957 or 47715__SBML_DOTqSBML_DOT__peg_._668 or 47715__SBML_DOTqSBML_DOT__peg_._883) or (47715__SBML_DOTqSBML_DOT__peg_._1835 or 47715__SBML_DOTqSBML_DOT__peg_._2103 or 47715__SBML_DOTqSBML_DOT__peg_._250 or 47715__SBML_DOTqSBML_DOT__peg_._464 or 47715__SBML_DOTqSBML_DOT__peg_._672 or 47715__SBML_DOTqSBML_DOT__peg_._886).
- H2O [cytosol] + ATP [cytosol] + L-Cysteate [extracellular] → ADP [cytosol] + Phosphate [cytosol] + H+ [cytosol] + L-Cysteate [cytosol]. cysteate transport via ABC system, encoded by 47715__SBML_DOTqSBML_DOT__peg_._789.
- H2O [cytosol] + ATP [cytosol] + gly-asp-L [extracellular] → ADP [cytosol] + Phosphate [cytosol] + H+ [cytosol] + gly-asp-L [cytosol]. oligopeptide-transporting ATPase (EC 3.6.3.23), encoded by (47715__SBML_DOTqSBML_DOT__peg_._1956 or 47715__SBML_DOTqSBML_DOT__peg_._669 or 47715__SBML_DOTqSBML_DOT__peg_._882) or (47715__SBML_DOTqSBML_DOT__peg_._1959 or 47715__SBML_DOTqSBML_DOT__peg_._671 or 47715__SBML_DOTqSBML_DOT__peg_._884) or (47715__SBML_DOTqSBML_DOT__peg_._1957 or 47715__SBML_DOTqSBML_DOT__peg_._668 or 47715__SBML_DOTqSBML_DOT__peg_._883) or (47715__SBML_DOTqSBML_DOT__peg_._1835 or 47715__SBML_DOTqSBML_DOT__peg_._2103 or 47715__SBML_DOTqSBML_DOT__peg_._250 or 47715__SBML_DOTqSBML_DOT__peg_._464 or 47715__SBML_DOTqSBML_DOT__peg_._672 or 47715__SBML_DOTqSBML_DOT__peg_._886).
- H2O [cytosol] + ATP [cytosol] + MOPS [extracellular] → ADP [cytosol] + Phosphate [cytosol] + H+ [cytosol] + MOPS [cytosol]. MOPS transport via ABC system, encoded by 47715__SBML_DOTqSBML_DOT__peg_._789.
- 0.5 O2 [cytosol] + 2 H+ [cytosol] + Menaquinol 8 [cytosol] → H2O [cytosol] + 2 H+ [extracellular] + Menaquinone 8 [cytosol]. cytochrome oxidase bd (menaquinol-8: 2 protons), encoded by (47715__SBML_DOTqSBML_DOT__peg_._1667 or 47715__SBML_DOTqSBML_DOT__peg_._2218 or 47715__SBML_DOTqSBML_DOT__peg_._2219) or (47715__SBML_DOTqSBML_DOT__peg_._1666 or 47715__SBML_DOTqSBML_DOT__peg_._2218 or 47715__SBML_DOTqSBML_DOT__peg_._2219).
- H2O [cytosol] + ATP [cytosol] + crotonobetaine [extracellular] → ADP [cytosol] + Phosphate [cytosol] + H+ [cytosol] + crotonobetaine [cytosol]. Crotono-betaine ABC transport, encoded by (47715__SBML_DOTqSBML_DOT__peg_._2533 or 47715__SBML_DOTqSBML_DOT__peg_._2811) and (47715__SBML_DOTqSBML_DOT__peg_._2533 or 47715__SBML_DOTqSBML_DOT__peg_._2812) and (47715__SBML_DOTqSBML_DOT__peg_._2534 or 47715__SBML_DOTqSBML_DOT__peg_._2813 or 47715__SBML_DOTqSBML_DOT__peg_._2814).
- H2O [cytosol] + ATP [cytosol] + Sulfoacetate [extracellular] → ADP [cytosol] + Phosphate [cytosol] + H+ [cytosol] + Sulfoacetate [cytosol]. sulfoacetate transport via ABC system, encoded by 47715__SBML_DOTqSBML_DOT__peg_._789.
- H2O [cytosol] + ATP [cytosol] + gly-pro-L [extracellular] → ADP [cytosol] + Phosphate [cytosol] + H+ [cytosol] + gly-pro-L [cytosol]. Dipeptide transport via ABC system (gly-pro-L) (EC 3.A.1.5.-), encoded by (47715__SBML_DOTqSBML_DOT__peg_._1956 or 47715__SBML_DOTqSBML_DOT__peg_._669 or 47715__SBML_DOTqSBML_DOT__peg_._882) or (47715__SBML_DOTqSBML_DOT__peg_._1959 or 47715__SBML_DOTqSBML_DOT__peg_._671 or 47715__SBML_DOTqSBML_DOT__peg_._884) or (47715__SBML_DOTqSBML_DOT__peg_._1957 or 47715__SBML_DOTqSBML_DOT__peg_._668 or 47715__SBML_DOTqSBML_DOT__peg_._883) or (47715__SBML_DOTqSBML_DOT__peg_._1835 or 47715__SBML_DOTqSBML_DOT__peg_._2103 or 47715__SBML_DOTqSBML_DOT__peg_._250 or 47715__SBML_DOTqSBML_DOT__peg_._464 or 47715__SBML_DOTqSBML_DOT__peg_._672 or 47715__SBML_DOTqSBML_DOT__peg_._886).
- H2O [cytosol] + ATP [cytosol] + Maltohexaose [extracellular] → ADP [cytosol] + Phosphate [cytosol] + H+ [cytosol] + Maltohexaose [cytosol]. maltohexaose transport via ABC system, encoded by 47715__SBML_DOTqSBML_DOT__peg_._1203.
- H2O [cytosol] + ATP [cytosol] + Gly-Leu [extracellular] → ADP [cytosol] + Phosphate [cytosol] + H+ [cytosol] + Gly-Leu [cytosol]. Gly-Leu ABC transporters (EC 3.A.1.5.-), encoded by (47715__SBML_DOTqSBML_DOT__peg_._1956 or 47715__SBML_DOTqSBML_DOT__peg_._669 or 47715__SBML_DOTqSBML_DOT__peg_._882) or (47715__SBML_DOTqSBML_DOT__peg_._1959 or 47715__SBML_DOTqSBML_DOT__peg_._671 or 47715__SBML_DOTqSBML_DOT__peg_._884) or (47715__SBML_DOTqSBML_DOT__peg_._1957 or 47715__SBML_DOTqSBML_DOT__peg_._668 or 47715__SBML_DOTqSBML_DOT__peg_._883) or (47715__SBML_DOTqSBML_DOT__peg_._1835 or 47715__SBML_DOTqSBML_DOT__peg_._2103 or 47715__SBML_DOTqSBML_DOT__peg_._250 or 47715__SBML_DOTqSBML_DOT__peg_._464 or 47715__SBML_DOTqSBML_DOT__peg_._672 or 47715__SBML_DOTqSBML_DOT__peg_._886).
- H2O [cytosol] + ATP [cytosol] + Mn2+ [extracellular] → ADP [cytosol] + Phosphate [cytosol] + Mn2+ [cytosol] + H+ [cytosol]. ABC-type manganese permease complex (EC 3.6.3.35, 3.A.1.15.-, 7.2.2.c), encoded by 47715__SBML_DOTqSBML_DOT__peg_._768 and 47715__SBML_DOTqSBML_DOT__peg_._769 and 47715__SBML_DOTqSBML_DOT__peg_._770.
- O2 [extracellular] ⇌ O2 [cytosol]. O2 transport via diffusion, no gene assigned.
- H2O [cytosol] + ATP [cytosol] + gly-glu-L [extracellular] → ADP [cytosol] + Phosphate [cytosol] + H+ [cytosol] + gly-glu-L [cytosol]. Dipeptide transport via ABC system (gly-glu), encoded by (47715__SBML_DOTqSBML_DOT__peg_._1956 or 47715__SBML_DOTqSBML_DOT__peg_._669 or 47715__SBML_DOTqSBML_DOT__peg_._882) or (47715__SBML_DOTqSBML_DOT__peg_._1959 or 47715__SBML_DOTqSBML_DOT__peg_._671 or 47715__SBML_DOTqSBML_DOT__peg_._884) or (47715__SBML_DOTqSBML_DOT__peg_._1957 or 47715__SBML_DOTqSBML_DOT__peg_._668 or 47715__SBML_DOTqSBML_DOT__peg_._883) or (47715__SBML_DOTqSBML_DOT__peg_._1835 or 47715__SBML_DOTqSBML_DOT__peg_._2103 or 47715__SBML_DOTqSBML_DOT__peg_._250 or 47715__SBML_DOTqSBML_DOT__peg_._464 or 47715__SBML_DOTqSBML_DOT__peg_._672 or 47715__SBML_DOTqSBML_DOT__peg_._886).
- H2O [cytosol] + ATP [cytosol] + methanesulfonate [extracellular] → ADP [cytosol] + Phosphate [cytosol] + H+ [cytosol] + methanesulfonate [cytosol]. methanesulfonate transport via ABC system, encoded by 47715__SBML_DOTqSBML_DOT__peg_._789.
- H2O [cytosol] + ATP [cytosol] + Ala-Gln [extracellular] → ADP [cytosol] + Phosphate [cytosol] + H+ [cytosol] + Ala-Gln [cytosol]. oligopeptide-transporting ATPase (EC 3.6.3.23, 3.A.1.5.-), encoded by (47715__SBML_DOTqSBML_DOT__peg_._1956 or 47715__SBML_DOTqSBML_DOT__peg_._669 or 47715__SBML_DOTqSBML_DOT__peg_._882) or (47715__SBML_DOTqSBML_DOT__peg_._1959 or 47715__SBML_DOTqSBML_DOT__peg_._671 or 47715__SBML_DOTqSBML_DOT__peg_._884) or (47715__SBML_DOTqSBML_DOT__peg_._1957 or 47715__SBML_DOTqSBML_DOT__peg_._668 or 47715__SBML_DOTqSBML_DOT__peg_._883) or (47715__SBML_DOTqSBML_DOT__peg_._1835 or 47715__SBML_DOTqSBML_DOT__peg_._2103 or 47715__SBML_DOTqSBML_DOT__peg_._250 or 47715__SBML_DOTqSBML_DOT__peg_._464 or 47715__SBML_DOTqSBML_DOT__peg_._672 or 47715__SBML_DOTqSBML_DOT__peg_._886).
- H+ [extracellular] + Uracil [extracellular] ⇌ H+ [cytosol] + Uracil [cytosol]. Uracil permease (EC 2.A.40.-.-), encoded by 47715__SBML_DOTqSBML_DOT__peg_._1615.
- H2O [cytosol] + ATP [cytosol] + L-Glutamine [extracellular] → ADP [cytosol] + Phosphate [cytosol] + L-Glutamine [cytosol] + H+ [cytosol]. ATP phosphohydrolase (polar-amino-acid-importing) (EC 3.6.3.21, 7.4.2.1), encoded by 47715__SBML_DOTqSBML_DOT__peg_._1536 or 47715__SBML_DOTqSBML_DOT__peg_._2565.
- H2O [cytosol] + ATP [cytosol] + met-L-ala-L [extracellular] → ADP [cytosol] + Phosphate [cytosol] + H+ [cytosol] + met-L-ala-L [cytosol]. Dipeptide transport via ABC system (met-ala) (EC 3.A.1.5.-), encoded by (47715__SBML_DOTqSBML_DOT__peg_._1956 or 47715__SBML_DOTqSBML_DOT__peg_._669 or 47715__SBML_DOTqSBML_DOT__peg_._882) or (47715__SBML_DOTqSBML_DOT__peg_._1959 or 47715__SBML_DOTqSBML_DOT__peg_._671 or 47715__SBML_DOTqSBML_DOT__peg_._884) or (47715__SBML_DOTqSBML_DOT__peg_._1957 or 47715__SBML_DOTqSBML_DOT__peg_._668 or 47715__SBML_DOTqSBML_DOT__peg_._883) or (47715__SBML_DOTqSBML_DOT__peg_._1835 or 47715__SBML_DOTqSBML_DOT__peg_._2103 or 47715__SBML_DOTqSBML_DOT__peg_._250 or 47715__SBML_DOTqSBML_DOT__peg_._464 or 47715__SBML_DOTqSBML_DOT__peg_._672 or 47715__SBML_DOTqSBML_DOT__peg_._886).
- H2O [cytosol] + ATP [cytosol] + gly-asn-L [extracellular] → ADP [cytosol] + Phosphate [cytosol] + H+ [cytosol] + gly-asn-L [cytosol]. Dipeptide transport via ABC system (gly-asn) (EC 3.A.1.5.-), encoded by (47715__SBML_DOTqSBML_DOT__peg_._1956 or 47715__SBML_DOTqSBML_DOT__peg_._669 or 47715__SBML_DOTqSBML_DOT__peg_._882) or (47715__SBML_DOTqSBML_DOT__peg_._1959 or 47715__SBML_DOTqSBML_DOT__peg_._671 or 47715__SBML_DOTqSBML_DOT__peg_._884) or (47715__SBML_DOTqSBML_DOT__peg_._1957 or 47715__SBML_DOTqSBML_DOT__peg_._668 or 47715__SBML_DOTqSBML_DOT__peg_._883) or (47715__SBML_DOTqSBML_DOT__peg_._1835 or 47715__SBML_DOTqSBML_DOT__peg_._2103 or 47715__SBML_DOTqSBML_DOT__peg_._250 or 47715__SBML_DOTqSBML_DOT__peg_._464 or 47715__SBML_DOTqSBML_DOT__peg_._672 or 47715__SBML_DOTqSBML_DOT__peg_._886).
- K+ [extracellular] ⇌ K+ [cytosol]. Potassium uptake (EC 1.A.1.-.-), encoded by 47715__SBML_DOTqSBML_DOT__peg_._2608.
- H2O [cytosol] + ATP [cytosol] + Ala-His [extracellular] → ADP [cytosol] + Phosphate [cytosol] + H+ [cytosol] + Ala-His [cytosol]. oligopeptide-transporting ATPase (EC 3.6.3.23, 3.A.1.5.-), encoded by (47715__SBML_DOTqSBML_DOT__peg_._1956 or 47715__SBML_DOTqSBML_DOT__peg_._669 or 47715__SBML_DOTqSBML_DOT__peg_._882) or (47715__SBML_DOTqSBML_DOT__peg_._1959 or 47715__SBML_DOTqSBML_DOT__peg_._671 or 47715__SBML_DOTqSBML_DOT__peg_._884) or (47715__SBML_DOTqSBML_DOT__peg_._1957 or 47715__SBML_DOTqSBML_DOT__peg_._668 or 47715__SBML_DOTqSBML_DOT__peg_._883) or (47715__SBML_DOTqSBML_DOT__peg_._1835 or 47715__SBML_DOTqSBML_DOT__peg_._2103 or 47715__SBML_DOTqSBML_DOT__peg_._250 or 47715__SBML_DOTqSBML_DOT__peg_._464 or 47715__SBML_DOTqSBML_DOT__peg_._672 or 47715__SBML_DOTqSBML_DOT__peg_._886).
- H2O [cytosol] + ATP [cytosol] + Thiamin [extracellular] → ADP [cytosol] + Phosphate [cytosol] + H+ [cytosol] + Thiamin [cytosol]. thiamine transport via ABC system (EC 7.6.2.p), encoded by 47715__SBML_DOTqSBML_DOT__peg_._259 and 47715__SBML_DOTqSBML_DOT__peg_._260.
- H+ [extracellular] + L-Inositol [extracellular] ⇌ H+ [cytosol] + L-Inositol [cytosol]. Myo-inositol transporter 1, encoded by 47715__SBML_DOTqSBML_DOT__peg_._1871 or 47715__SBML_DOTqSBML_DOT__peg_._2238.
- CO2 [extracellular] ⇌ CO2 [cytosol]. CO2 transporter via diffusion, no gene assigned.
- H2O [cytosol] + ATP [cytosol] + Spermidine [extracellular] → ADP [cytosol] + Phosphate [cytosol] + H+ [cytosol] + Spermidine [cytosol]. spermidine transport via ABC system (EC 3.6.3.31), no gene assigned.
- Ca2+ [extracellular] + H+ [cytosol] → Ca2+ [cytosol] + H+ [extracellular]. calcium transport in/out via proton antiporter (EC 2.A.19.-.-), no gene assigned.
- Sulfate [extracellular] + H+ [extracellular] → Sulfate [cytosol] + H+ [cytosol]. sulfate transport in via proton symport (EC 2.A.53.-.-), no gene assigned.
- H+ [extracellular] + ocdca [extracellular] → H+ [cytosol] + ocdca [cytosol]. Octadecanoate transport via proton symport, no gene assigned.
- L-Tryptophan [extracellular] + H+ [extracellular] → L-Tryptophan [cytosol] + H+ [cytosol]. L-tryptophan transport in via proton symport (EC 2.A.3.1.-), no gene assigned.
- Cl- [extracellular] → Cl- [cytosol]. chlorideion transport out via diffusion, no gene assigned.
- H+ [extracellular] + L-Isoleucine [extracellular] → H+ [cytosol] + L-Isoleucine [cytosol]. Branched chain amino acid:H+ symporter (Isoleucine), no gene assigned.
- NAD [cytosol] + 2.8 H+ [extracellular] + 2-Demethylmenaquinol 8 [cytosol] → NADH [cytosol] + 3.8 H+ [cytosol] + 2-Demethylmenaquinone 8 [cytosol]. NADH dehydrogenase (demethylmenaquinone-8 & 2.8 protons) (EC 1.6.5.3), no gene assigned.
- PAN [extracellular] + Na+ [extracellular] → PAN [cytosol] + Na+ [cytosol]. Pantothenate sodium symporter, no gene assigned.
- L-Arginine [extracellular] + H+ [extracellular] → L-Arginine [cytosol] + H+ [cytosol]. ARGt2, no gene assigned.
- Nicotinamide ribonucleotide [extracellular] → Nicotinamide ribonucleotide [cytosol]. NMN permease, no gene assigned.
- H+ [extracellular] + L-Valine [extracellular] → H+ [cytosol] + L-Valine [cytosol]. L-valine transport in via proton symport, no gene assigned.
- Menaquinone 7 [extracellular] → Menaquinone 7 [cytosol]. Menaquinone transport, no gene assigned.
- H+ [extracellular] + Folate [extracellular] → H+ [cytosol] + Folate [cytosol]. folate transport via proton simport, no gene assigned.
- H2O [cytosol] + ATP [cytosol] + Heme [extracellular] → ADP [cytosol] + Phosphate [cytosol] + Heme [cytosol] + H+ [cytosol]. Heme transport via ABC system, no gene assigned.
- H2O [cytosol] + ATP [cytosol] + Cu2+ [extracellular] → ADP [cytosol] + Phosphate [cytosol] + Cu2+ [cytosol] + H+ [cytosol]. Copper transport via ABC system, encoded by 47715__SBML_DOTqSBML_DOT__peg_._1461 or 47715__SBML_DOTqSBML_DOT__peg_._403 or 47715__SBML_DOTqSBML_DOT__peg_._563.
- H2O [cytosol] + ATP [cytosol] + Cu2+ [cytosol] → ADP [cytosol] + Phosphate [cytosol] + Cu2+ [extracellular] + H+ [cytosol]. Copper-transporting ATPase (EC 3.6.3.-, 3.6.3.4, 3.A.3.-.-), encoded by 47715__SBML_DOTqSBML_DOT__peg_._1461 or 47715__SBML_DOTqSBML_DOT__peg_._403 or 47715__SBML_DOTqSBML_DOT__peg_._563.
- H2O [cytosol] + ATP [cytosol] + Mg [extracellular] → ADP [cytosol] + Phosphate [cytosol] + H+ [cytosol] + Mg [cytosol]. Mg2+-importing ATPase (EC 3.6.3.2, 7.2.2.m), no gene assigned.
- Mg [cytosol] ⇌ Mg [extracellular]. magnesium transport in/out via permease (no H+) (EC 1.A.35.-.-), encoded by 47715__SBML_DOTqSBML_DOT__peg_._179 or 47715__SBML_DOTqSBML_DOT__peg_._1804 or 47715__SBML_DOTqSBML_DOT__peg_._2461.
- H2O [cytosol] + ATP [cytosol] + D-Ribose [extracellular] → ADP [cytosol] + Phosphate [cytosol] + H+ [cytosol] + D-Ribose [cytosol]. monosaccharide-transporting ATPase (EC 3.6.3.17), encoded by 47715__SBML_DOTqSBML_DOT__peg_._270 and 47715__SBML_DOTqSBML_DOT__peg_._271 and 47715__SBML_DOTqSBML_DOT__peg_._272.
- H2O [cytosol] + ATP [cytosol] + D-Ribose [cytosol] → ADP [cytosol] + Phosphate [cytosol] + H+ [cytosol] + D-Ribose [extracellular]. D-ribose transport out via ABC system (EC 3.A.1.2.-), encoded by 47715__SBML_DOTqSBML_DOT__peg_._270 and 47715__SBML_DOTqSBML_DOT__peg_._271 and 47715__SBML_DOTqSBML_DOT__peg_._272.

Subsystem: Transport